AGORA2 Salmonella enterica subsp enterica serovar Newport str CVM 37978: Phenylalanine metabolism
Organism: Salmonella enterica subsp enterica serovar Newport str CVM 37978
20 reactions and 32 genes.

- D-Erythrose 4-phosphate + Water + Phosphoenolpyruvate → 2-Dehydro-3-deoxy-D-arabino-heptonate 7-phosphate + hydrogenphosphate in the cytosol. 3-deoxy-D-arabino-heptulosonate 7-phosphate synthetase (EC 4.1.2.15), encoded by unknown gene and (SEEN978_RS36780 or SEEN978_RS34525 or SEEN978_RS42385) and unknown gene.
- 2-Dehydro-3-deoxy-D-arabino-heptonate 7-phosphate → 3-Dehydroquinate + hydrogenphosphate in the cytosol. 3-dehydroquinate synthase (EC 4.2.3.4), encoded by WP_000439824.1 or SEEN978_RS45800.
- 3-Dehydroquinate → 3-Dehydroshikimate + Water in the cytosol. 3-dehydroquinate dehydratase, irreversible (EC 4.2.1.10), encoded by SEEN978_RS34470.
- 3-Dehydroshikimate + proton + Nicotinamide adenine dinucleotide phosphate - reduced ⇌ Nicotinamide adenine dinucleotide phosphate + Shikimate in the cytosol. shikimate dehydrogenase (EC 1.1.1.25), encoded by SEEN978_RS43390 or SEEN978_RS34465 or WP_000166711.1 or SEEN978_RS33590 or WP_000451198.1 or WP_000383488.1.
- Nicotinamide adenine dinucleotide + Shikimate ⇌ 3-Dehydroshikimate + proton + Nicotinamide adenine dinucleotide - reduced in the cytosol. shikimate:NAD+ 3-oxidoreductase, encoded by WP_000383488.1.
- ATP + Shikimate → ADP + proton + Shikimate 5-phosphate in the cytosol. shikimate kinase (EC 2.7.1.71), encoded by 858310.3.1275_3.peg or 858310.3.4545_1.peg.
- Phosphoenolpyruvate + Shikimate 5-phosphate ⇌ 5-O-(1-Carboxyvinyl)-3-phosphoshikimate + hydrogenphosphate in the cytosol. 3-phosphoshikimate 1-carboxyvinyltransferase (EC 2.5.1.19), encoded by 858310.3.725_6.peg.
- 5-O-(1-Carboxyvinyl)-3-phosphoshikimate → chorismate + hydrogenphosphate in the cytosol. chorismate synthase (EC 4.2.3.5), encoded by 858310.3.4588.peg.
- chorismate → Prephenate in the cytosol. chorismate mutase (EC 5.4.99.5), encoded by 858310.3.3835_10_23.peg or 858310.3.3837_10_13.peg.
- L-Arogenate + 2-Oxoglutarate ⇌ L-glutamate + Prephenate in the cytosol. L-arogenate aminotransferase, encoded by WP_000581214.1 or SEEN978_RS25335.
- 2-Oxoglutarate + L-phenylalanine ⇌ L-glutamate + keto-phenylpyruvate in the cytosol. Phenylalanine Transaminase (EC 2.6.1.1, 2.6.1.42, 2.6.1.5, 2.6.1.57, 2.6.1.58, 2.6.1.9), encoded by 858310.3.3219_20.peg or 858310.3.3502_21.peg or 858310.3.3731_21.peg or 858310.3.4204_21.peg or 858310.3.704_21.peg or 858310.3.818_16.peg.
- L-Arogenate + Oxaloacetate ⇌ L-aspartate + Prephenate in the cytosol. L-arogenate:2-oxoglutarate aminotransferase (EC 2.6.1.57), encoded by 858310.3.3219_20.peg or 858310.3.3502_21.peg or 858310.3.3731_21.peg or 858310.3.4204_21.peg or 858310.3.704_21.peg or 858310.3.818_16.peg.
- proton + Prephenate → Carbon dioxide + Water + keto-phenylpyruvate in the cytosol. prephenate dehydratase (EC 4.2.1.51), encoded by 858310.3.3837_10_13.peg.
- Nicotinamide adenine dinucleotide phosphate + Quinate ⇌ 3-Dehydroquinate + proton + Nicotinamide adenine dinucleotide phosphate - reduced in the cytosol. L-quinate:NADP+ 3-oxidoreductase, encoded by WP_000383488.1.
- Nicotinamide adenine dinucleotide + Quinate ⇌ 3-Dehydroquinate + proton + Nicotinamide adenine dinucleotide - reduced in the cytosol. Quinate:NAD+ 5-oxidoreductase, encoded by WP_000383488.1.
- Water + 2-Hydroxy-6-oxonona-2,4-diene-1,9-dioate → proton + 2-Oxopent-4-enoate + Succinate in the cytosol. 2-hydroxy-6-ketonona-2,4-dienedioic acid hydrolase (EC 3.7.1.-), encoded by SEEN978_RS39350.
- Water + 2-hydroxy-6-ketononatrienedioate → Fumarate + proton + 2-Oxopent-4-enoate in the cytosol. 2-hydroxy-6-ketononotrienedioate hydrolase (EC 3.7.1.14), encoded by SEEN978_RS39350.
- proton + L-phenylalanine → Carbon dioxide + 2-phenylethanamine in the cytosol. L-Phenylalanine Carboxy-Lyase (EC 4.1.1.28, 4.1.1.53), encoded by WP_001005548.1 or SEEN978_RS33390.
- Water + O2 + 2-phenylethanamine → Hydrogen peroxide + Ammonium + phenylacetaldehyde in the cytosol. Phenethylamine Oxidase (EC 1.4.3.21, 1.4.3.4, 1.4.3.6), encoded by WP_001094307.1.
- L-phenylalanine ⇌ trans-Cinnamate + Ammonium in the cytosol. L-Phenylalanine ammonia-lyase, encoded by WP_001095242.1 or SEEN978_RS36625.